Path2Models BMID000000141173: Isoquinoline alkaloid biosynthesis
Organism: Methanococcus voltae (strain ATCC BAA-1334 / A3)
4 reactions and 3 genes.
The model assigns no subsystems; reactions are grouped by the KEGG pathway of their KEGG reaction, so a group may be only a fragment of its pathway. Arrows are two-way because the pipeline did not curate directions.

1. 3,4-Dihydroxy-L-phenylalanine carboxy-lyase (MNXR159_i), EC 4.1.1.25, 4.1.1.28
   H(+) + L-dopa zwitterion <=> CO(2) + dopamine  (intracellular)
   Genes: Mvol_1332

2. L-tyrosine carboxy-lyase (tyramine-forming) (MNXR5171_i), EC 4.1.1.25, 4.1.1.28
   H(+) + L-tyrosine zwitterion <=> CO(2) + tyramine  (intracellular)
   Genes: Mvol_1332

3. L-tyrosine:2-oxoglutarate aminotransferase (MNXR32524_i), EC 2.6.1.1, 2.6.1.5, 2.6.1.57, 2.6.1.9
   2-oxoglutarate + L-tyrosine zwitterion <=> 3-(4-hydroxyphenyl)pyruvate + L-glutamate  (intracellular)
   Genes: Mvol_0758 or Mvol_0212

4. L-Tyrosine:oxygen oxidoreductase (deaminating) (MNXR14134_i), EC 1.4.3.2
   H(+) + H2O + dioxygen + L-tyrosine zwitterion <=> H(+) + NH4(+) + 3-(4-hydroxyphenyl)pyruvate + hydrogen peroxide  (intracellular)
   Genes: Mvol_0212 or Mvol_0758